Pathway: Aminoacyl-tRNA biosynthesis - Xanthomonas citri subsp. citri Aw12879
KEGG pathway xci00970
Organism: Xanthomonas citri subsp. citri Aw12879 (Prokaryotes > Bacteria > other Gammaproteobacteria > Xanthomonas)
Genes are placed on KEGG's reference pathway by orthology. The organism may not use every step.
Class: Genetic Information Processing > Translation

[Reactions]
L-Tyrosine => L-Tyrosyl-tRNA(Tyr). ATP + L-Tyrosine + tRNA(Tyr) <=> AMP + Diphosphate + L-Tyrosyl-tRNA(Tyr) (R02918, EC 6.1.1.1). Catalysed by tyrosyl-tRNA synthetase: tyrS (XCAW_00382).
L-Alanine => L-Alanyl-tRNA. ATP + L-Alanine + tRNA(Ala) <=> AMP + Diphosphate + L-Alanyl-tRNA (R03038, EC 6.1.1.7). Catalysed by alanyl-tRNA synthetase: alaS (XCAW_02326).
L-Arginine => L-Arginyl-tRNA(Arg). ATP + L-Arginine + tRNA(Arg) <=> AMP + Diphosphate + L-Arginyl-tRNA(Arg) (R03646, EC 6.1.1.19). Catalysed by arginyl-tRNA synthetase: argS (XCAW_00363).
L-Asparagine => L-Asparaginyl-tRNA(Asn). ATP + L-Asparagine + tRNA(Asn) <=> AMP + Diphosphate + L-Asparaginyl-tRNA(Asn) (R03648, EC 6.1.1.22). Catalysed by asparaginyl-tRNA synthetase: asnS (XCAW_02704).
L-Asparaginyl-tRNA(Asn) => L-Aspartyl-tRNA(Asn). L-Asparaginyl-tRNA(Asn) + L-Glutamate + Orthophosphate + ADP <=> L-Aspartyl-tRNA(Asn) + L-Glutamine + ATP + H2O (R04212, EC 6.3.5.6). Catalysed by aspartyl-tRNA(Asn)/glutamyl-tRNA(Gln) amidotransferase subunit A: gatA (XCAW_00708).
L-Cysteine => L-Cysteinyl-tRNA(Cys). ATP + L-Cysteine + tRNA(Cys) <=> AMP + Diphosphate + L-Cysteinyl-tRNA(Cys) (R03650, EC 6.1.1.16). Catalysed by cysteinyl-tRNA synthetase: cysS (XCAW_02020).
L-Glutamine => Glutaminyl-tRNA. ATP + L-Glutamine + tRNA(Gln) <=> AMP + Diphosphate + Glutaminyl-tRNA (R03652, EC 6.1.1.18). Catalysed by glutaminyl-tRNA synthetase: glnS (XCAW_03687).
Glutaminyl-tRNA => L-Glutamyl-tRNA(Gln). Glutaminyl-tRNA + L-Glutamate + Orthophosphate + ADP <=> L-Glutamyl-tRNA(Gln) + L-Glutamine + ATP + H2O (R03905, EC 6.3.5.7). Catalysed by aspartyl-tRNA(Asn)/glutamyl-tRNA(Gln) amidotransferase subunit A: gatA.
Glycine => Glycyl-tRNA(Gly). ATP + Glycine + tRNA(Gly) <=> AMP + Diphosphate + Glycyl-tRNA(Gly) (R03654, EC 6.1.1.14). Catalysed by glycyl-tRNA synthetase alpha chain: glyQ (XCAW_00084); glycyl-tRNA synthetase beta chain: glyS (XCAW_00085).
L-Histidine => L-Histidyl-tRNA(His). ATP + L-Histidine + tRNA(His) <=> AMP + Diphosphate + L-Histidyl-tRNA(His) (R03655, EC 6.1.1.21). Catalysed by histidyl-tRNA synthetase: hisS (XCAW_02575).
L-Isoleucine => L-Isoleucyl-tRNA(Ile). ATP + L-Isoleucine + tRNA(Ile) <=> AMP + Diphosphate + L-Isoleucyl-tRNA(Ile) (R03656, EC 6.1.1.5). Catalysed by isoleucyl-tRNA synthetase: ileS (XCAW_03099).
L-Leucine => L-Leucyl-tRNA. ATP + L-Leucine + tRNA(Leu) <=> AMP + Diphosphate + L-Leucyl-tRNA (R03657, EC 6.1.1.4). Catalysed by leucyl-tRNA synthetase: leuS (XCAW_01393).
L-Lysine => L-Lysyl-tRNA. ATP + L-Lysine + tRNA(Lys) <=> AMP + Diphosphate + L-Lysyl-tRNA (R03658, EC 6.1.1.6). Catalysed by lysyl-tRNA synthetase, class II: lysU (XCAW_02523).
L-Methionine => L-Methionyl-tRNA. ATP + L-Methionine + tRNA(Met) <=> AMP + Diphosphate + L-Methionyl-tRNA (R03659, EC 6.1.1.10). Catalysed by methionyl-tRNA synthetase: metG (XCAW_02958).
L-Methionyl-tRNA + 10-Formyltetrahydrofolate <=> Tetrahydrofolate + N-Formylmethionyl-tRNA (R03940, EC 2.1.2.9). Catalysed by methionyl-tRNA formyltransferase: fmt (XCAW_04560).
L-Phenylalanine => L-Phenylalanyl-tRNA(Phe). ATP + L-Phenylalanine + tRNA(Phe) <=> AMP + Diphosphate + L-Phenylalanyl-tRNA(Phe) (R03660, EC 6.1.1.20). Catalysed by phenylalanyl-tRNA synthetase alpha chain: pheS (XCAW_02271); phenylalanyl-tRNA synthetase beta chain: pheT (XCAW_02270).
L-Proline => L-Prolyl-tRNA(Pro). ATP + L-Proline + tRNA(Pro) <=> AMP + Diphosphate + L-Prolyl-tRNA(Pro) (R03661, EC 6.1.1.15). Catalysed by prolyl-tRNA synthetase: proS (XCAW_04267).
L-Serine => L-Seryl-tRNA(Ser). ATP + L-Serine + tRNA(Ser) <=> AMP + Diphosphate + L-Seryl-tRNA(Ser) (R03662, EC 6.1.1.11). Catalysed by seryl-tRNA synthetase: serS (XCAW_02670).
L-Threonine => L-Threonyl-tRNA(Thr). ATP + L-Threonine + tRNA(Thr) <=> AMP + Diphosphate + L-Threonyl-tRNA(Thr) (R03663, EC 6.1.1.3). Catalysed by threonyl-tRNA synthetase: thrS (XCAW_02275).
L-Tryptophan => L-Tryptophanyl-tRNA(Trp). ATP + L-Tryptophan + tRNA(Trp) <=> AMP + Diphosphate + L-Tryptophanyl-tRNA(Trp) (R03664, EC 6.1.1.2). Catalysed by tryptophanyl-tRNA synthetase: trpS (XCAW_00297).
L-Valine => L-Valyl-tRNA(Val). ATP + L-Valine + tRNA(Val) <=> AMP + Diphosphate + L-Valyl-tRNA(Val) (R03665, EC 6.1.1.9). Catalysed by valyl-tRNA synthetase: valS (XCAW_04258).
L-Aspartate => L-Aspartyl-tRNA(Asp). tRNA(Asp) + L-Aspartate + ATP <=> L-Aspartyl-tRNA(Asp) + Diphosphate + AMP (R05577, EC 6.1.1.12). Catalysed by aspartyl-tRNA synthetase: aspS (XCAW_03440).
L-Glutamate => L-Glutamyl-tRNA(Glu). tRNA(Glu) + L-Glutamate + ATP <=> L-Glutamyl-tRNA(Glu) + Diphosphate + AMP (R05578, EC 6.1.1.17). Catalysed by glutamyl-tRNA synthetase: glnS (XCAW_01325).
L-Serine => L-Seryl-tRNA(Sec). ATP + L-Serine + tRNA(Sec) <=> AMP + Diphosphate + L-Seryl-tRNA(Sec) (R08218, EC 6.1.1.11). Catalysed by seryl-tRNA synthetase: serS.

[Other genes on the map]
XCAW_00339: tRNA-Ala [K14218]
XCAW_00384: tRNA-Ala [K14218]
XCAW_01761: tRNA-Ala [K14218]
XCAW_01763: tRNA-Ala [K14218]
XCAW_02083: tRNA-Ala [K14218]
XCAW_04656: tRNA-Ala [K14218]
XCAW_00799: tRNA-Arg [K14219]
XCAW_02317: tRNA-Arg [K14219]
XCAW_02318: tRNA-Arg [K14219]
XCAW_02595: tRNA-Arg [K14219]
XCAW_03531: tRNA-Arg [K14219]
XCAW_02652: tRNA-Asn [K14220]
XCAW_01181: tRNA-Asp [K14221]
XCAW_01182: tRNA-Asp [K14221]
XCAW_01619: tRNA-Cys [K14222]
XCAW_00902: tRNA-Gln [K14223]
XCAW_03633: tRNA-Gln [K14223]
XCAW_01762: tRNA-Glu [K14224]
XCAW_01764: tRNA-Glu [K14224]
XCAW_02623: tRNA-Glu [K14224]
XCAW_01027: tRNA-Gly [K14225]
XCAW_01618: tRNA-Gly [K14225]
XCAW_01727: tRNA-Gly [K14225]
XCAW_03627: tRNA-Gly [K14225]
XCAW_03530: tRNA-His [K14226]
XCAW_00385: tRNA-Ile [K14227]
XCAW_04655: tRNA-Ile [K14227]
XCAW_01173: tRNA-Leu [K14228]
XCAW_01472: tRNA-Leu [K14228]
XCAW_01608: tRNA-Leu [K14228]
XCAW_01767: tRNA-Leu [K14228]
XCAW_02761: tRNA-Leu [K14228]
XCAW_02896: tRNA-Leu [K14228]
XCAW_01116: tRNA-Lys [K14229]
XCAW_03423: tRNA-Lys [K14229]
XCAW_00903: tRNA-Met [K14230]
XCAW_01487: tRNA-Met [K14230]
XCAW_04546: tRNA-Met [K14230]
XCAW_02240: tRNA-Phe [K14231]
XCAW_02004: tRNA-Pro [K14232]
XCAW_02267: tRNA-Pro [K14232]
XCAW_03532: tRNA-Pro [K14232]
XCAW_01190: tRNA-Ser [K14233]
XCAW_01207: tRNA-Ser [K14233]
XCAW_02324: tRNA-Ser [K14233]
XCAW_02667: tRNA-Ser [K14233]
XCAW_00286: tRNA-Thr [K14234]
XCAW_03096: tRNA-Thr [K14234]
XCAW_03626: tRNA-Thr [K14234]
XCAW_03624: tRNA-Trp [K14235]
XCAW_03628: tRNA-Tyr [K14236]
XCAW_01180: tRNA-Val [K14237]
XCAW_01234: tRNA-Val [K14237]
XCAW_02649: tRNA-Val [K14237]
